Generated by homology with MetaCyc database (JunGeng/Microbiota-D3), a genome-scale metabolic model of Ruminococcus bromii: subsystems with one or two reactions (part 2 of 4)

1. dTDP kinase, EC 2.7.4.6
   ATP + dTDP -> ADP + dTTP  (system)
   Genes: WP_092978938.1
2. dCDP kinase, EC 2.7.4.6
   ATP + dCDP -> ADP + dCTP  (system)
   Genes: WP_092978938.1
Subsystem: pyrimidine deoxyribonucleotides de novo biosynthesis IV

1. glucose-1-phosphate thymidylyltransferase;dTDP-glucose pyrophosphorylase, EC 2.7.7.24
   alpha-D-glucopyranose 1-phosphate + H+ + dTTP -> dTDP-alpha-D-glucose + diphosphate  (system)
   Genes: WP_092973726.1 or WP_092976195.1
2. dTDP-glucose 4,6-dehydratase;dTDP-D-glucose 4,6-dehydratase;dTDP-glucose-4,6-dehydratase, EC 4.2.1.46
   dTDP-alpha-D-glucose -> dTDP-4-dehydro-6-deoxy-alpha-D-glucopyranose + H2O  (system)
   Genes: WP_092976192.1
Subsystem: dTDP-3-acetamido-3,6-dideoxy-alpha-D-glucose biosynthesis

1. glucose-1-phosphate thymidylyltransferase;dTDP-glucose pyrophosphorylase, EC 2.7.7.24
   alpha-D-glucopyranose 1-phosphate + H+ + dTTP -> dTDP-alpha-D-glucose + diphosphate  (system)
   Genes: WP_092973726.1 or WP_092976195.1
2. dTDP-glucose 4,6-dehydratase;dTDP-D-glucose 4,6-dehydratase;dTDP-glucose-4,6-dehydratase, EC 4.2.1.46
   dTDP-alpha-D-glucose -> dTDP-4-dehydro-6-deoxy-alpha-D-glucopyranose + H2O  (system)
   Genes: WP_092976192.1
Subsystem: dTDP-3-acetamido-alpha-D-fucose biosynthesis

1. glucose-1-phosphate thymidylyltransferase;dTDP-glucose pyrophosphorylase, EC 2.7.7.24
   alpha-D-glucopyranose 1-phosphate + H+ + dTTP -> dTDP-alpha-D-glucose + diphosphate  (system)
   Genes: WP_092973726.1 or WP_092976195.1
2. dTDP-glucose 4,6-dehydratase;dTDP-D-glucose 4,6-dehydratase;dTDP-glucose-4,6-dehydratase, EC 4.2.1.46
   dTDP-alpha-D-glucose -> dTDP-4-dehydro-6-deoxy-alpha-D-glucopyranose + H2O  (system)
   Genes: WP_092976192.1
Subsystem: dTDP-6-deoxy-alpha-D-allose biosynthesis

1. glucose-1-phosphate thymidylyltransferase;dTDP-glucose pyrophosphorylase, EC 2.7.7.24
   alpha-D-glucopyranose 1-phosphate + H+ + dTTP -> dTDP-alpha-D-glucose + diphosphate  (system)
   Genes: WP_092973726.1 or WP_092976195.1
2. dTDP-glucose 4,6-dehydratase;dTDP-D-glucose 4,6-dehydratase;dTDP-glucose-4,6-dehydratase, EC 4.2.1.46
   dTDP-alpha-D-glucose -> dTDP-4-dehydro-6-deoxy-alpha-D-glucopyranose + H2O  (system)
   Genes: WP_092976192.1
Subsystem: dTDP-D-beta-fucofuranose biosynthesis

1. glucose-1-phosphate thymidylyltransferase;dTDP-glucose pyrophosphorylase, EC 2.7.7.24
   alpha-D-glucopyranose 1-phosphate + H+ + dTTP -> dTDP-alpha-D-glucose + diphosphate  (system)
   Genes: WP_092973726.1 or WP_092976195.1
2. dTDP-glucose 4,6-dehydratase;dTDP-D-glucose 4,6-dehydratase;dTDP-glucose-4,6-dehydratase, EC 4.2.1.46
   dTDP-alpha-D-glucose -> dTDP-4-dehydro-6-deoxy-alpha-D-glucopyranose + H2O  (system)
   Genes: WP_092976192.1
Subsystem: dTDP-D-desosamine biosynthesis

1. glucose-1-phosphate thymidylyltransferase;dTDP-glucose pyrophosphorylase, EC 2.7.7.24
   alpha-D-glucopyranose 1-phosphate + H+ + dTTP -> dTDP-alpha-D-glucose + diphosphate  (system)
   Genes: WP_092973726.1 or WP_092976195.1
2. dTDP-glucose 4,6-dehydratase;dTDP-D-glucose 4,6-dehydratase;dTDP-glucose-4,6-dehydratase, EC 4.2.1.46
   dTDP-alpha-D-glucose -> dTDP-4-dehydro-6-deoxy-alpha-D-glucopyranose + H2O  (system)
   Genes: WP_092976192.1
Subsystem: dTDP-D-forosamine biosynthesis

1. glucose-1-phosphate thymidylyltransferase;dTDP-glucose pyrophosphorylase, EC 2.7.7.24
   alpha-D-glucopyranose 1-phosphate + H+ + dTTP -> dTDP-alpha-D-glucose + diphosphate  (system)
   Genes: WP_092973726.1 or WP_092976195.1
2. dTDP-glucose 4,6-dehydratase;dTDP-D-glucose 4,6-dehydratase;dTDP-glucose-4,6-dehydratase, EC 4.2.1.46
   dTDP-alpha-D-glucose -> dTDP-4-dehydro-6-deoxy-alpha-D-glucopyranose + H2O  (system)
   Genes: WP_092976192.1
Subsystem: dTDP-D-olivose, dTDP-D-oliose and dTDP-D-mycarose biosynthesis

1. glucose-1-phosphate thymidylyltransferase;dTDP-glucose pyrophosphorylase, EC 2.7.7.24
   alpha-D-glucopyranose 1-phosphate + H+ + dTTP -> dTDP-alpha-D-glucose + diphosphate  (system)
   Genes: WP_092973726.1 or WP_092976195.1
2. dTDP-glucose 4,6-dehydratase;dTDP-D-glucose 4,6-dehydratase;dTDP-glucose-4,6-dehydratase, EC 4.2.1.46
   dTDP-alpha-D-glucose -> dTDP-4-dehydro-6-deoxy-alpha-D-glucopyranose + H2O  (system)
   Genes: WP_092976192.1
Subsystem: dTDP-D-ravidosamine and dTDP-4-acetyl-D-ravidosamine biosynthesis

1. glucose-1-phosphate thymidylyltransferase;dTDP-glucose pyrophosphorylase, EC 2.7.7.24
   alpha-D-glucopyranose 1-phosphate + H+ + dTTP -> dTDP-alpha-D-glucose + diphosphate  (system)
   Genes: WP_092973726.1 or WP_092976195.1
2. dTDP-glucose 4,6-dehydratase;dTDP-D-glucose 4,6-dehydratase;dTDP-glucose-4,6-dehydratase, EC 4.2.1.46
   dTDP-alpha-D-glucose -> dTDP-4-dehydro-6-deoxy-alpha-D-glucopyranose + H2O  (system)
   Genes: WP_092976192.1
Subsystem: dTDP-L-megosamine biosynthesis

1. glucose-1-phosphate thymidylyltransferase;dTDP-glucose pyrophosphorylase, EC 2.7.7.24
   alpha-D-glucopyranose 1-phosphate + H+ + dTTP -> dTDP-alpha-D-glucose + diphosphate  (system)
   Genes: WP_092973726.1 or WP_092976195.1
2. dTDP-glucose 4,6-dehydratase;dTDP-D-glucose 4,6-dehydratase;dTDP-glucose-4,6-dehydratase, EC 4.2.1.46
   dTDP-alpha-D-glucose -> dTDP-4-dehydro-6-deoxy-alpha-D-glucopyranose + H2O  (system)
   Genes: WP_092976192.1
Subsystem: dTDP-L-mycarose biosynthesis

1. glucose-1-phosphate thymidylyltransferase;dTDP-glucose pyrophosphorylase, EC 2.7.7.24
   alpha-D-glucopyranose 1-phosphate + H+ + dTTP -> dTDP-alpha-D-glucose + diphosphate  (system)
   Genes: WP_092973726.1 or WP_092976195.1
2. dTDP-glucose 4,6-dehydratase;dTDP-D-glucose 4,6-dehydratase;dTDP-glucose-4,6-dehydratase, EC 4.2.1.46
   dTDP-alpha-D-glucose -> dTDP-4-dehydro-6-deoxy-alpha-D-glucopyranose + H2O  (system)
   Genes: WP_092976192.1
Subsystem: dTDP-L-olivose biosynthesis

1. glucose-1-phosphate thymidylyltransferase;dTDP-glucose pyrophosphorylase, EC 2.7.7.24
   alpha-D-glucopyranose 1-phosphate + H+ + dTTP -> dTDP-alpha-D-glucose + diphosphate  (system)
   Genes: WP_092973726.1 or WP_092976195.1
2. dTDP-glucose 4,6-dehydratase;dTDP-D-glucose 4,6-dehydratase;dTDP-glucose-4,6-dehydratase, EC 4.2.1.46
   dTDP-alpha-D-glucose -> dTDP-4-dehydro-6-deoxy-alpha-D-glucopyranose + H2O  (system)
   Genes: WP_092976192.1
Subsystem: dTDP-N-acetylthomosamine biosynthesis

1. glucose-1-phosphate thymidylyltransferase;dTDP-glucose pyrophosphorylase, EC 2.7.7.24
   alpha-D-glucopyranose 1-phosphate + H+ + dTTP -> dTDP-alpha-D-glucose + diphosphate  (system)
   Genes: WP_092973726.1 or WP_092976195.1
2. dTDP-glucose 4,6-dehydratase;dTDP-D-glucose 4,6-dehydratase;dTDP-glucose-4,6-dehydratase, EC 4.2.1.46
   dTDP-alpha-D-glucose -> dTDP-4-dehydro-6-deoxy-alpha-D-glucopyranose + H2O  (system)
   Genes: WP_092976192.1
Subsystem: dTDP-N-acetylviosamine biosynthesis

1. glucose-1-phosphate thymidylyltransferase;dTDP-glucose pyrophosphorylase, EC 2.7.7.24
   alpha-D-glucopyranose 1-phosphate + H+ + dTTP -> dTDP-alpha-D-glucose + diphosphate  (system)
   Genes: WP_092973726.1 or WP_092976195.1
2. dTDP-glucose 4,6-dehydratase;dTDP-D-glucose 4,6-dehydratase;dTDP-glucose-4,6-dehydratase, EC 4.2.1.46
   dTDP-alpha-D-glucose -> dTDP-4-dehydro-6-deoxy-alpha-D-glucopyranose + H2O  (system)
   Genes: WP_092976192.1
Subsystem: dTDP-alpha-D-mycaminose biosynthesis

1. glucose-1-phosphate thymidylyltransferase;dTDP-glucose pyrophosphorylase, EC 2.7.7.24
   alpha-D-glucopyranose 1-phosphate + H+ + dTTP -> dTDP-alpha-D-glucose + diphosphate  (system)
   Genes: WP_092973726.1 or WP_092976195.1
2. dTDP-glucose 4,6-dehydratase;dTDP-D-glucose 4,6-dehydratase;dTDP-glucose-4,6-dehydratase, EC 4.2.1.46
   dTDP-alpha-D-glucose -> dTDP-4-dehydro-6-deoxy-alpha-D-glucopyranose + H2O  (system)
   Genes: WP_092976192.1
Subsystem: dTDP-beta-L-4-epi-vancosamine biosynthesis

1. glucose-1-phosphate thymidylyltransferase;dTDP-glucose pyrophosphorylase, EC 2.7.7.24
   alpha-D-glucopyranose 1-phosphate + H+ + dTTP -> dTDP-alpha-D-glucose + diphosphate  (system)
   Genes: WP_092973726.1 or WP_092976195.1
2. dTDP-glucose 4,6-dehydratase;dTDP-D-glucose 4,6-dehydratase;dTDP-glucose-4,6-dehydratase, EC 4.2.1.46
   dTDP-alpha-D-glucose -> dTDP-4-dehydro-6-deoxy-alpha-D-glucopyranose + H2O  (system)
   Genes: WP_092976192.1
Subsystem: dTDP-beta-L-digitoxose biosynthesis

1. Indole-3-glycerol phosphate lyase;;indoleglycerol phosphate aldolase;indole-3-glycerol phosphate lyase, EC 4.1.2.8
   (1S,2R)-1-C-(indol-3-yl)glycerol 3-phosphate <-> D-glyceraldehyde 3-phosphate + indole  (system)
   Genes: WP_092978420.1
Subsystem: DIBOA-glucoside biosynthesis

1. UDP-beta-L-threo-pentapyranos-4-ulose aminotransferase;UDP-4-amino-4-deoxy-L-arabinose aminotransferase, EC 2.6.1.92, 2.6.1.87
   2-oxoglutarate + UDP-4-amino-4-deoxy-beta-L-arabinopyranose <-> UDP-beta-L-threo-pentapyranos-4-ulose + L-glutamate  (system)
   Genes: WP_092976292.1
Subsystem: polymyxin resistance

1. dimethylmaleate hydratase, EC 4.2.1.85
   (2R,3S)-2,3-dimethylmalate <-> dimethylmaleate + H2O  (system)
   Genes: WP_092978987.1 or WP_092978988.1
Subsystem: nicotinate degradation III

1. dihydrouracil hydrolase;dihydrouracil amidohydrolase;dihydropyrimidinase;5,6-dihydrouracil dihydropyrimidinase;dihydropyrimidase, EC 3.5.2.2
   5,6-dihydrouracil + H2O <-> 3-ureidopropanoate + H+  (system)
   Genes: WP_092978045.1
Subsystem: uracil degradation I (reductive)

1. UDP-2-acetamido-2,6-dideoxy-beta-L-arabino-hex-4-ulose aminotransferase, EC 2.6.1.92
   2-oxoglutarate + UDP-4-amino-4,6-dideoxy-N-acetyl-beta-L-altrosamine <-> UDP-2-acetamido-2,6-dideoxy-beta-L-arabino-hex-4-ulose + L-glutamate  (system)
   Genes: WP_092976292.1
Subsystem: CMP-pseudaminate biosynthesis

1. dGDP kinase, EC 2.7.4.6
   ATP + dGDP -> ADP + dGTP  (system)
   Genes: WP_092978938.1
Subsystem: guanosine deoxyribonucleotides de novo biosynthesis I

1. dGDP kinase, EC 2.7.4.6
   ATP + dGDP -> ADP + dGTP  (system)
   Genes: WP_092978938.1
Subsystem: guanosine deoxyribonucleotides de novo biosynthesis II

1. 3-deoxy-7-phosphoheptulonate synthase;DAHP synthase, EC 2.5.1.54
   D-erythrose 4-phosphate + phosphoenolpyruvate + H2O <-> 3-deoxy-D-arabino-heptulosonate 7-phosphate + phosphate  (system)
   Genes: WP_092975706.1
2. 3-dehydroquinate synthase, EC 4.2.3.4
   3-deoxy-D-arabino-heptulosonate 7-phosphate -> 3-dehydroquinate + phosphate  (system)
   Genes: WP_092978648.1
Subsystem: 3-dehydroquinate biosynthesis I

1. N6-L-threonylcarbamoyladenine synthase, EC 2.3.1.234
   (L-threonylcarbamoyl)adenylate + 16S -rRNA adenine -> AMP + N6-L-threonylcarbamoyladenine37-tRNAs  (system)
   Genes: WP_092975043.1
Subsystem: N6-L-threonylcarbamoyladenosine37-modified tRNA biosynthesis

1. CTP synthetase;CTP synthase, EC 6.3.4.2
   ATP + L-glutamine + UTP + H2O -> ADP + CTP + L-glutamate + 2 H+ + phosphate  (system)
   Genes: WP_092976809.1
Subsystem: UTP and CTP dephosphorylation II

1. chorismate mutase, EC 5.4.99.5
   chorismate <-> prephenate  (system)
   Genes: WP_092978651.1
2. prephenate dehydratase, EC 4.2.1.51
   prephenate + H+ <-> CO2 + 3-phenyl-2-oxopropanoate + H2O  (system)
   Genes: WP_092978651.1
Subsystem: L-phenylalanine biosynthesis I

1. chorismate mutase, EC 5.4.99.5
   chorismate <-> prephenate  (system)
   Genes: WP_092978651.1
Subsystem: L-phenylalanine biosynthesis II

1. chorismate mutase, EC 5.4.99.5
   chorismate <-> prephenate  (system)
   Genes: WP_092978651.1
Subsystem: L-tyrosine biosynthesis I

1. chorismate mutase, EC 5.4.99.5
   chorismate <-> prephenate  (system)
   Genes: WP_092978651.1
2. arogenate dehydrogenase, EC 1.3.1.78
   L-arogenate + NADP+ -> CO2 + NADPH + L-tyrosine  (system)
   Genes: WP_092978647.1
Subsystem: L-tyrosine biosynthesis II

1. chorismate mutase, EC 5.4.99.5
   chorismate <-> prephenate  (system)
   Genes: WP_092978651.1
Subsystem: L-tyrosine biosynthesis III

1. chorismate mutase, EC 5.4.99.5
   chorismate <-> prephenate  (system)
   Genes: WP_092978651.1
Subsystem: bacilysin biosynthesis

1. chorismate mutase, EC 5.4.99.5
   chorismate <-> prephenate  (system)
   Genes: WP_092978651.1
2. 5-chloro-5-deoxyribose 1 phosphate phosphatase
   5-chloro-5-deoxyribose 1-phosphate + H2O -> 5-chloro-5-deoxy-D-ribose + phosphate  (system)
   Genes: WP_092976084.1
   Evidence: PMID 19590008
Subsystem: salinosporamide A biosynthesis

1. pyridoxine-5'-phosphate phosphatase, EC 3.1.3.74
   pyridoxine 5'-phosphate + H2O -> pyridoxine + phosphate  (system)
   Genes: WP_092976872.1
   Evidence: PMID 21533842
2. pyridoxal 5'-phosphate phosphatase;pyridoxal phosphatase;pyridoxal phosphate phosphatase, EC 3.1.3.74
   pyridoxal 5'-phosphate + H2O -> pyridoxal + phosphate  (system)
   Genes: WP_092976872.1
Subsystem: pyridoxal 5'-phosphate salvage II (plants)

1. CMP kinase;cytidine monophosphate kinase, EC 2.7.4.14, 2.7.4.25
   ATP + CMP <-> ADP + CDP  (system)
   Genes: WP_092977508.1
2. CDP kinase, EC 2.7.4.6
   ATP + CDP -> ADP + CTP  (system)
   Genes: WP_092978938.1
Subsystem: CMP phosphorylation

1. alpha-D-glucose-1-phosphate cytidylyltransferase, EC 2.7.7.33
   CTP + alpha-D-glucopyranose 1-phosphate + H+ <-> CDP-alpha-D-glucose + diphosphate  (system)
   Genes: WP_092977424.1
2. CDP-D-glucose-4,6-dehydratase, EC 4.2.1.45
   CDP-alpha-D-glucose -> CDP-4-dehydro-6-deoxy-alpha-D-glucose + H2O  (system)
   Genes: WP_092977422.1
Subsystem: CDP-4-dehydro-3,6-dideoxy-D-glucose biosynthesis

1. UTP diphosphatase;UTP pyrophosphatase, EC 3.6.1.9
   UTP + H2O -> diphosphate + H+ + UMP  (system)
   Genes: WP_092977666.1
   Evidence: PMID 12218018
2. UMP phosphatase, EC 3.1.3.5
   UMP + H2O -> phosphate + uridine  (system)
   Genes: WP_092976872.1
Subsystem: tunicamycin biosynthesis

1. valine transaminase;L-valine:2-oxoglutarate aminotransferase;branched chain amino acid transaminase, EC 2.6.1.42
   2-oxoglutarate + L-valine <-> 3-methyl-2-oxobutanoate + L-glutamate  (system)
   Genes: WP_092978682.1
2. alanine racemase, EC 5.1.1.1
   L-alanine <-> D-alanine  (system)
   Genes: WP_092974960.1 or WP_092975030.1
Subsystem: L-alanine biosynthesis I

1. valine transaminase;L-valine:2-oxoglutarate aminotransferase;branched chain amino acid transaminase, EC 2.6.1.42
   2-oxoglutarate + L-valine <-> 3-methyl-2-oxobutanoate + L-glutamate  (system)
   Genes: WP_092978682.1
Subsystem: L-valine degradation I

1. valine transaminase;L-valine:2-oxoglutarate aminotransferase;branched chain amino acid transaminase, EC 2.6.1.42
   2-oxoglutarate + L-valine <-> 3-methyl-2-oxobutanoate + L-glutamate  (system)
   Genes: WP_092978682.1
Subsystem: L-valine degradation II

1. L-leucine:2-oxoglutarate aminotransferase;leucine aminotransferase;leucine transaminase, EC 2.6.1.6, 2.6.1.42
   2-oxoglutarate + L-leucine <-> 4-methyl-2-oxopentanoate + L-glutamate  (system)
   Genes: WP_092978682.1
Subsystem: L-leucine biosynthesis

1. L-leucine:2-oxoglutarate aminotransferase;leucine aminotransferase;leucine transaminase, EC 2.6.1.6, 2.6.1.42
   2-oxoglutarate + L-leucine <-> 4-methyl-2-oxopentanoate + L-glutamate  (system)
   Genes: WP_092978682.1
Subsystem: L-leucine degradation I

1. L-leucine:2-oxoglutarate aminotransferase;leucine aminotransferase;leucine transaminase, EC 2.6.1.6, 2.6.1.42
   2-oxoglutarate + L-leucine <-> 4-methyl-2-oxopentanoate + L-glutamate  (system)
   Genes: WP_092978682.1
Subsystem: L-leucine degradation III

1. L-leucine:2-oxoglutarate aminotransferase;leucine aminotransferase;leucine transaminase, EC 2.6.1.6, 2.6.1.42
   2-oxoglutarate + L-leucine <-> 4-methyl-2-oxopentanoate + L-glutamate  (system)
   Genes: WP_092978682.1
Subsystem: L-leucine degradation IV (Stickland reaction)

1. branched-chain-amino-acid aminotransferase;isoleucine transaminase;L-isoleucine:2-oxoglutarate aminotransferase, EC 2.6.1.42
   2-oxoglutarate + L-isoleucine <-> (S)-3-methyl-2-oxopentanoate + L-glutamate  (system)
   Genes: WP_092978682.1
Subsystem: L-isoleucine biosynthesis V

1. branched-chain-amino-acid aminotransferase;isoleucine transaminase;L-isoleucine:2-oxoglutarate aminotransferase, EC 2.6.1.42
   2-oxoglutarate + L-isoleucine <-> (S)-3-methyl-2-oxopentanoate + L-glutamate  (system)
   Genes: WP_092978682.1
Subsystem: L-isoleucine degradation I

1. branched-chain-amino-acid aminotransferase;isoleucine transaminase;L-isoleucine:2-oxoglutarate aminotransferase, EC 2.6.1.42
   2-oxoglutarate + L-isoleucine <-> (S)-3-methyl-2-oxopentanoate + L-glutamate  (system)
   Genes: WP_092978682.1
Subsystem: L-isoleucine degradation II

1. aspartate kinase;aspartokinase, EC 2.7.2.4
   ATP + L-aspartate -> ADP + L-aspartyl-4-phosphate  (system)
   Genes: WP_092976903.1
2. aspartate semialdehyde dehydrogenase;aspartate-beta-semialdehyde dehydrogenase;aspartate-semialdehyde dehydrogenase, EC 1.2.1.11
   L-aspartate 4-semialdehyde + NADP+ + phosphate <-> L-aspartyl-4-phosphate + NADPH + H+  (system)
   Genes: WP_092974507.1
Subsystem: 3-dehydroquinate biosynthesis II (archaea)

1. aspartate kinase;aspartokinase, EC 2.7.2.4
   ATP + L-aspartate -> ADP + L-aspartyl-4-phosphate  (system)
   Genes: WP_092976903.1
2. aspartate semialdehyde dehydrogenase;aspartate-beta-semialdehyde dehydrogenase;aspartate-semialdehyde dehydrogenase, EC 1.2.1.11
   L-aspartate 4-semialdehyde + NADP+ + phosphate <-> L-aspartyl-4-phosphate + NADPH + H+  (system)
   Genes: WP_092974507.1
Subsystem: L-homoserine biosynthesis

1. aspartate kinase;aspartokinase, EC 2.7.2.4
   ATP + L-aspartate -> ADP + L-aspartyl-4-phosphate  (system)
   Genes: WP_092976903.1
2. aspartate semialdehyde dehydrogenase;aspartate-beta-semialdehyde dehydrogenase;aspartate-semialdehyde dehydrogenase, EC 1.2.1.11
   L-aspartate 4-semialdehyde + NADP+ + phosphate <-> L-aspartyl-4-phosphate + NADPH + H+  (system)
   Genes: WP_092974507.1
Subsystem: grixazone biosynthesis

1. aspartate kinase;aspartokinase, EC 2.7.2.4
   ATP + L-aspartate -> ADP + L-aspartyl-4-phosphate  (system)
   Genes: WP_092976903.1
2. aspartate semialdehyde dehydrogenase;aspartate-beta-semialdehyde dehydrogenase;aspartate-semialdehyde dehydrogenase, EC 1.2.1.11
   L-aspartate 4-semialdehyde + NADP+ + phosphate <-> L-aspartyl-4-phosphate + NADPH + H+  (system)
   Genes: WP_092974507.1
Subsystem: spermidine biosynthesis II

1. arginosuccinate synthetase;argininosuccinate synthase, EC 6.3.4.5
   ATP + L-aspartate + L-citrulline -> AMP + L-arginino-succinate + diphosphate + H+  (system)
   Genes: WP_092978393.1
2. argininosuccinate lyase;argininosuccinase, EC 4.3.2.1
   L-arginino-succinate <-> L-arginine + fumarate  (system)
   Genes: WP_092978391.1
Subsystem: nitric oxide biosynthesis II (mammals)

1. anthranilate synthase, EC 4.1.3.27
   chorismate + L-glutamine <-> anthranilate + L-glutamate + H+ + pyruvate  (system)
   Genes: WP_092976837.1 or WP_092976840.1 or WP_092977000.1
Subsystem: 4-hydroxy-2(1H)-quinolone biosynthesis

1. anthranilate synthase, EC 4.1.3.27
   chorismate + L-glutamine <-> anthranilate + L-glutamate + H+ + pyruvate  (system)
   Genes: WP_092976837.1 or WP_092976840.1 or WP_092977000.1
Subsystem: acridone alkaloid biosynthesis

1. dTDP-6-deoxy-L-talose 4-dehydrogenase, EC 1.1.1.339
   dTDP-4-dehydro-beta-L-rhamnose + NADH + H+ -> dTDP-L-pneumose + NAD+  (system)
   Genes: WP_092976186.1
Subsystem: superpathway of dTDP-glucose-derived O-antigen building blocks biosynthesis

1. D-fructose-6-phosphate cytidylyltransferase
   CTP + beta-D-fructofuranose 6-phosphate + H+ -> CDP-D-fructose + diphosphate  (system)
   Genes: WP_092976629.1
   Evidence: PMID 22833313
Subsystem: CDP-D-mannitol biosynthesis

1. AMP phosphatase;AMP 5'-nucleotidase;AMP phosphohydrolase;5'-AMP nucleotidase, EC 3.1.3.5
   AMP + H2O -> adenosine + phosphate  (system)
   Genes: WP_092976872.1
Subsystem: adenosine nucleotides degradation II

1. polyisoprenyl-major teichoic acid--peptidoglycan teichoic acid transferase
   ditrans,octacis-undecaprenyldiphospho-[(N-acetyl-beta-D-glucosaminyl)-(1,4)-]-N-acetyl-alpha-D-muramoyl-L-alanyl-gamma-D-glutamyl-meso-2,6-diaminopimeloyl-D-alanyl-D-alanine + D-Alanyl-alanyl-poly(glycerolphosphate) + H2O -> di-trans,octa-cis-undecaprenyl phosphate + Gro-P-Teichoic-peptidoglycan + 2 H+ + di-trans,octa-cis-undecaprenyl diphosphate  (system)
   Genes: WP_092976367.1
Subsystem: poly(glycerol phosphate) wall teichoic acid biosynthesis

1. aldose 1-epimerase, EC 5.1.3.3
   alpha-D-glucopyranose <-> beta-D-glucopyranose  (system)
   Genes: WP_092976797.1
Subsystem: trehalose degradation VI (periplasmic)

1. alanine racemase, EC 5.1.1.1
   L-alanine <-> D-alanine  (system)
   Genes: WP_092974960.1 or WP_092975030.1
Subsystem: L-alanine degradation I

1. alanine racemase, EC 5.1.1.1
   L-alanine <-> D-alanine  (system)
   Genes: WP_092974960.1 or WP_092975030.1
2. pyruvate kinase, EC 2.7.1.40
   ADP + phosphoenolpyruvate + H+ -> ATP + pyruvate  (system)
   Genes: WP_092978010.1
Subsystem: anaerobic energy metabolism (invertebrates, cytosol)

1. S-adenosylhomocysteine nucleosidase, EC 3.2.2.9
   S-adenosyl-L-homocysteine + H2O -> adenine + S-ribosyl-L-homocysteine  (system)
   Genes: WP_092975173.1
2. S-ribosylhomocysteine lyase, EC 4.4.1.21
   S-ribosyl-L-homocysteine -> autoinducer 2 + L-homocysteine  (system)
   Genes: WP_092973870.1 or WP_092977320.1
Subsystem: S-adenosyl-L-methionine cycle I

1. S-adenosylhomocysteine nucleosidase, EC 3.2.2.9
   S-adenosyl-L-homocysteine + H2O -> adenine + S-ribosyl-L-homocysteine  (system)
   Genes: WP_092975173.1
2. S-ribosylhomocysteine lyase, EC 4.4.1.21
   S-ribosyl-L-homocysteine -> autoinducer 2 + L-homocysteine  (system)
   Genes: WP_092973870.1 or WP_092977320.1
Subsystem: autoinducer AI-2 biosynthesis I

1. S-adenosylhomocysteine nucleosidase, EC 3.2.2.9
   S-adenosyl-L-homocysteine + H2O -> adenine + S-ribosyl-L-homocysteine  (system)
   Genes: WP_092975173.1
2. S-ribosylhomocysteine lyase, EC 4.4.1.21
   S-ribosyl-L-homocysteine -> autoinducer 2 + L-homocysteine  (system)
   Genes: WP_092973870.1 or WP_092977320.1
Subsystem: autoinducer AI-2 biosynthesis II (Vibrio)

1. serine acetyltransferase;serine O-acetyltransferase, EC 2.3.1.30
   acetyl-CoA + L-serine -> O-acetyl-L-serine + CoA  (system)
   Genes: WP_092977294.1
2. cysteine synthase;L-cysteine synthase;O-acetylserine sulfhydrylase, EC 2.5.1.47
   O-acetyl-L-serine + hydrogen sulfide <-> acetate + L-cysteine + H+  (system)
   Genes: WP_092976123.1 or WP_092977316.1
Subsystem: L-cysteine biosynthesis I

1. CDP-3, 6-dideoxy-D-glycero-D-glycero-4-hexulose-5-epimerase
   CDP-4-dehydro-3,6-dideoxy-alpha-D-glucose <-> CDP-3,6-dideoxy-D-glycero-4-hexulose  (system)
   Genes: WP_092977420.1
Subsystem: CDP-ascarylose biosynthesis

1. acetylornithine aminotransferase;acetylornithine transaminase;N-acetylornithine aminotransferase, EC 2.6.1.11
   2-oxoglutarate + N-acetyl-L-ornithine <-> N-acetyl-L-glutamate 5-semialdehyde + L-glutamate  (system)
   Genes: WP_092978397.1
Subsystem: L-ornithine biosynthesis I

1. O-acetylhomoserine sulfhydrylase, EC 2.5.1.49
   O-acetyl-L-homoserine + hydrogen sulfide <-> acetate + L-homocysteine + H+  (system)
   Genes: WP_092975999.1 or WP_092979394.1
Subsystem: L-homocysteine biosynthesis

1. (galactosaminyl)2-N,N'-diacetylbacillosaminyl-alpha1-diphospho-di-trans,octa-cis-undecaprenol synthase
   alpha-D-galactosyl-(1rarr3)-N,N'-diacetyl-alpha-D-bacillosaminyl-diphospho-di-trans,octa-cis-undecaprenol + UDP-alpha-D-galactose -> beta-D-galactosyl-(1rarr4)-alpha-D-galactosyl-(1rarr3)-N,N'-diacetyl-alpha-D-bacillosaminyl-diphospho-di-trans,octa-cis-undecaprenol + H+ + UDP  (system)
   Genes: WP_092976235.1 or WP_092976244.1
   Evidence: PMID 21542610
2. N,N'-diacetylbacilliosaminyl-1-phosphate transferase, EC 2.7.8.36
   UDP-N,N'-diacetylbacillosamine + tri-trans,hepta-cis-undecaprenyl phosphate -> N,N'-diacetyl-alpha-D-bacillosaminyl-diphospho-tri-trans,hepta-cis-undecaprenol + UMP  (system)
   Genes: WP_092976265.1
   Evidence: PMID 16618123
Subsystem: protein O-glycosylation (Neisseria)

1. pyruvate:pyruvate acetaldehydetransferase (decarboxylating);alpha-acetolactate synthase;(S)-2-acetolactate synthase, EC 2.2.1.6
   H+ + 2 pyruvate -> (S)-2-acetolactate + CO2  (system)
   Genes: WP_092975015.1 or WP_092975018.1 or WP_092975171.1
Subsystem: pyruvate fermentation to (R)-acetoin I

1. pyruvate:pyruvate acetaldehydetransferase (decarboxylating);alpha-acetolactate synthase;(S)-2-acetolactate synthase, EC 2.2.1.6
   H+ + 2 pyruvate -> (S)-2-acetolactate + CO2  (system)
   Genes: WP_092975015.1 or WP_092975018.1 or WP_092975171.1
Subsystem: pyruvate fermentation to (R)-acetoin II

1. pyruvate:pyruvate acetaldehydetransferase (decarboxylating);alpha-acetolactate synthase;(S)-2-acetolactate synthase, EC 2.2.1.6
   H+ + 2 pyruvate -> (S)-2-acetolactate + CO2  (system)
   Genes: WP_092975015.1 or WP_092975018.1 or WP_092975171.1
Subsystem: pyruvate fermentation to (S)-acetoin

1. pyruvate:pyruvate acetaldehydetransferase (decarboxylating);alpha-acetolactate synthase;(S)-2-acetolactate synthase, EC 2.2.1.6
   H+ + 2 pyruvate -> (S)-2-acetolactate + CO2  (system)
   Genes: WP_092975015.1 or WP_092975018.1 or WP_092975171.1
2. (R)-2,3-dihydroxy-3-methylbutanoate isomeroreductase;(2R)-2,3-dihydroxy-3-methylbutanoate:NADP+ oxidoreductase (isomerizing), EC 1.1.1.86
   (S)-2-acetolactate + NADPH + H+ -> (2R)-2,3-dihydroxy-3-methylbutanoate + NADP+  (system)
   Genes: WP_092975021.1
Subsystem: pyruvate fermentation to isobutanol (engineered)

1. acetate kinase, EC 2.7.2.1
   acetate + ATP <-> acetyl phosphate + ADP  (system)
   Genes: WP_092978235.1
2. phosphate acetyltransferase;phosphotransacetylase, EC 2.3.1.8
   acetyl-CoA + phosphate <-> acetyl phosphate + CoA  (system)
   Genes: WP_092978104.1
Subsystem: L-lysine fermentation to acetate and butanoate

1. acetate kinase, EC 2.7.2.1
   acetate + ATP <-> acetyl phosphate + ADP  (system)
   Genes: WP_092978235.1
2. phosphate acetyltransferase;phosphotransacetylase, EC 2.3.1.8
   acetyl-CoA + phosphate <-> acetyl phosphate + CoA  (system)
   Genes: WP_092978104.1
Subsystem: acetate and ATP formation from acetyl-CoA I

1. acetate kinase, EC 2.7.2.1
   acetate + ATP <-> acetyl phosphate + ADP  (system)
   Genes: WP_092978235.1
2. phosphate acetyltransferase;phosphotransacetylase, EC 2.3.1.8
   acetyl-CoA + phosphate <-> acetyl phosphate + CoA  (system)
   Genes: WP_092978104.1
Subsystem: acetylene degradation

1. acetate kinase, EC 2.7.2.1
   acetate + ATP <-> acetyl phosphate + ADP  (system)
   Genes: WP_092978235.1
2. phosphate acetyltransferase;phosphotransacetylase, EC 2.3.1.8
   acetyl-CoA + phosphate <-> acetyl phosphate + CoA  (system)
   Genes: WP_092978104.1
Subsystem: ethanolamine utilization

1. acetate kinase, EC 2.7.2.1
   acetate + ATP <-> acetyl phosphate + ADP  (system)
   Genes: WP_092978235.1
2. phosphate acetyltransferase;phosphotransacetylase, EC 2.3.1.8
   acetyl-CoA + phosphate <-> acetyl phosphate + CoA  (system)
   Genes: WP_092978104.1
Subsystem: gallate degradation III (anaerobic)

1. acetate kinase, EC 2.7.2.1
   acetate + ATP <-> acetyl phosphate + ADP  (system)
   Genes: WP_092978235.1
Subsystem: glycine degradation (Stickland reaction)

1. acetate kinase, EC 2.7.2.1
   acetate + ATP <-> acetyl phosphate + ADP  (system)
   Genes: WP_092978235.1
2. phosphate acetyltransferase;phosphotransacetylase, EC 2.3.1.8
   acetyl-CoA + phosphate <-> acetyl phosphate + CoA  (system)
   Genes: WP_092978104.1
Subsystem: methanogenesis from acetate

1. acetate kinase, EC 2.7.2.1
   acetate + ATP <-> acetyl phosphate + ADP  (system)
   Genes: WP_092978235.1
2. methenyl tetrahydrofolate cyclohydrolase;methenyltetrahydrofolate cyclohydrolase;5,10-methenyltetrahydrofolate 5-hydrolase (decyclizing);5,10-methenyl-tetrahydropteroyl-[gamma-Glu] 5-hydrolase (decyclizing), EC 3.5.4.9
   5-10-METHENYL-THF-GLU-N + H2O <-> FORMYL-THF-GLU-N + H+  (system)
   Genes: WP_092978823.1
Subsystem: purine nucleobases degradation I (anaerobic)

1. acetate kinase, EC 2.7.2.1
   acetate + ATP <-> acetyl phosphate + ADP  (system)
   Genes: WP_092978235.1
2. phosphate acetyltransferase;phosphotransacetylase, EC 2.3.1.8
   acetyl-CoA + phosphate <-> acetyl phosphate + CoA  (system)
   Genes: WP_092978104.1
Subsystem: pyruvate fermentation to acetate II

1. N,N'-diacetylbacilliosaminyl-1-phosphate transferase, EC 2.7.8.36
   UDP-N,N'-diacetylbacillosamine + tri-trans,hepta-cis-undecaprenyl phosphate -> N,N'-diacetyl-alpha-D-bacillosaminyl-diphospho-tri-trans,hepta-cis-undecaprenol + UMP  (system)
   Genes: WP_092976265.1
   Evidence: PMID 16618123
Subsystem: protein N-glycosylation (bacterial)

1. UDP-N-acetylglucosamine 4,6-dehydratase (configuration-retaining);UDP-N-acetylglucosamine C-6 dehydratase, EC 4.2.1.135
   UDP-N-acetyl-alpha-D-glucosamine -> UDP-2-acetamido-2,6-dideoxy-alpha-D-xylo-hex-4-ulose + H2O  (system)
   Genes: WP_092976201.1
   Evidence: PMID 6286454, 16286454, 21506607
Subsystem: UDP-N,N'-diacetylbacillosamine biosynthesis

1. UDP-N-acetylglucosamine 4,6-dehydratase (configuration-retaining);UDP-N-acetylglucosamine C-6 dehydratase, EC 4.2.1.135
   UDP-N-acetyl-alpha-D-glucosamine -> UDP-2-acetamido-2,6-dideoxy-alpha-D-xylo-hex-4-ulose + H2O  (system)
   Genes: WP_092976201.1
   Evidence: PMID 6286454, 16286454, 21506607
Subsystem: UDP-N-acetyl-alpha-D-fucosamine biosynthesis

1. UDP-N-acetylglucosamine 4,6-dehydratase (configuration-retaining);UDP-N-acetylglucosamine C-6 dehydratase, EC 4.2.1.135
   UDP-N-acetyl-alpha-D-glucosamine -> UDP-2-acetamido-2,6-dideoxy-alpha-D-xylo-hex-4-ulose + H2O  (system)
   Genes: WP_092976201.1
   Evidence: PMID 6286454, 16286454, 21506607
Subsystem: UDP-N-acetyl-alpha-D-quinovosamine biosynthesis